NAD Salvage (SMP0405082)

Organism: Bacteroides sp. 1_1_30
Category: Metabolite Pathway / Metabolic
Propagated by homology from SMP0000850

Summary:
NAD molecules have a relatively short half-life. NAD can be degraded by enzymes, and the degraded NAD molecule can be recouped by NAD salvage cycles. NAD salvage cycles can be used for recycling degraded NAD products such as nicotinamide and nicotinamide D-ribonucleotide. NAD salvage cycles can also be used for absorption of exogenous NAD+. NAD reacts spontaneously with water resulting in the release of hydrogen ion, AMP and beta-nicotinamide D-ribonucleotide. This enzyme can either interact spontaneously with water resulting in the release of D-ribofuranose 5-phosphate, hydrogen ion and Nacinamide. On the other hand beta-nicotinamide D-ribonucleotide can also react with water through NMN amidohydrolase resulting in ammonium, and Nicotinate beta-D-ribonucleotide. Also it can interact with water spontaneously resulting in the release of phosphate resulting in a Nicotinamide riboside. Niacinamide interacts with water through a nicotinamidase resulting in a release of ammonium and nicotinic acid. Nicotinic acid interacts with water and phosphoribosyl pyrophosphate through an ATP driven nicotinate phosphoribosyltransferase resulting in the release of ADP, pyrophosphate and phosphate and nicotinate beta-D-ribonucleotide. Nicotinamide riboside interacts with an ATP driven NadR DNA-binding transcriptional repressor and NMN adenylyltransferase (Escherichia coli) resulting in a ADP, hydrogen ion and beta-nicotinamide D-ribonucleotide. The latter interacts with ATP and hydrogen ions through NadR DNA-binding transcriptional repressor and NMN adenylyltransferase resulting in pyrophosphate and NAD. Nicotinate beta-D-ribonucleotide is adenylated through the interaction with ATP and a hydrogen ion through a nicotinate-mononucleotide adenylyltransferase resulting in pyrophosphate and Nicotinic acid adenine dinucleotide. Nicotinic acid adenine dinucleotide interacts with L-glutamine and water through an ATP driven NAD synthease, NH3-dependent resulting in AMP, pyrophosphate, hydrogen ion, L-glutamic acid and NAD.